Cysteine and methionine metabolism in Bacteroides stercoris
Subsystem of 46506.2062 (emmamglass/Bacterial_Pathogens_GENRE_Database), a genome-scale metabolic model of Bacteroides stercoris. It holds 24 reactions and 36 genes.
The model file names no subsystems; reactions are grouped by the subsystem or pathway that their identifiers have in BiGG, VMH, KEGG or MetaCyc, so a group may be only a fragment of its pathway.
Identifiers like bcel:BcellWH2_04702 are KEGG genes, often of other species, which seem to stand in for this genome's matching genes.

1. L-Serine hydro-lyase (deaminating), EC 4.3.1.17
   L-Serine ⇌ Dehydroalanine + H2O  (cytosol)
   Genes: bcel:BcellWH2_04702

2. 3-Sulfino-L-alanine 4-carboxy-lyase, EC 4.1.1.12
   3-Sulfinoalanine + H+ ⇌ Sulfur dioxide + L-Alanine  (cytosol)
   Genes: bun:Bun01g_20960

3. Serine Acetyltransferase, EC 2.3.1.30
   Acetyl-CoA + L-Serine ⇌ CoA + O-Acetyl-L-serine  (cytosol)
   Genes: tkr:C7K43_06765 or mpl:Mpal_1220 or buy:D8S85_03815 or ajo:RZ95_16635 or bun:Bun01g_06600

4. Cysteine Synthase, EC 2.5.1.47, 2.5.1.65
   H2S + O-Acetyl-L-serine → Acetate + L-Cysteine  (cytosol)
   Genes: bun:Bun01g_06590 or pfla:Pflav_073950 or bun:Bun01g_17830

5. CGT, EC 2.6.1.1, 2.6.1.3
   Mercaptopyruvate + L-Glutamate ⇌ 2-Oxoglutarate + L-Cysteine  (cytosol)
   Genes: bhl:Bache_2087 or bfr:BF0595 or tta:Theth_1270

6. L-Cysteate:2-oxoglutarate aminotransferase, EC 2.6.1.1
   L-Cysteate + 2-Oxoglutarate ⇌ L-Glutamate + 3-Sulfopyruvate  (cytosol)
   Genes: bhl:Bache_2087 or bfr:BF0595 or tta:Theth_1270

7. 3-Sulfino-L-Alanine:2-Oxoglutarate Aminotransferase, EC 2.6.1.1
   2-Oxoglutarate + 3-Sulfinoalanine ⇌ 3-Sulfinopyruvate + L-Glutamate  (cytosol)
   Genes: bhl:Bache_2087 or bfr:BF0595 or tta:Theth_1270

8. (R)-2-hydroxyacid:NAD+ oxidoreductase, EC 1.1.1.272, 1.1.1.337
   (2R)-3-Sulfolactate + NAD ⇌ 3-Sulfopyruvate + NADH + H+  (cytosol)
   Genes: bun:Bun01g_02910 or bun:Bun01g_01180

9. L-Cysteine Hydrogen-Sulfide-Lyase (Deaminating; Pyruvate-Forming), EC 4.1.99.1, 4.4.1.1, 4.4.1.28
   H2O + L-Cysteine → NH3 + Pyruvate + H+ + H2S  (cytosol)
   Genes: bun:Bun01g_16370 or mfe:Mefer_1194

10. L-Cystine L-Cysteine-Lyase (Deaminating), EC 4.4.1.1, 4.4.1.8
   L-Cystine + H2O ⇌ Thiocysteine + NH3 + Pyruvate  (cytosol)
   Genes: bun:Bun01g_16370

11. O-Acetyl-L-Homoserine:Hydrogen Sulfide S-(3-Amino-3-Carboxypropyl)Transferase, EC 2.5.1.49, 4.2.99.10
   O-Acetyl-L-homoserine + H2S → Acetate + Homocysteine  (cytosol)
   Genes: bhf:C3V43_04760 or bcac:CGC64_17670

12. 5-Methyltetrahydrofolate:L-homocysteine S-methyltransferase, EC 2.1.1.13
   5-Methyltetrahydrofolate + Homocysteine ⇌ L-Methionine + Tetrahydrofolate  (cytosol)
   Genes: daa:AKL17_2636 or bun:Bun01g_35560 or parc:CI960_12965

13. L-methionine:oxidized-thioredoxin S-oxidoreductase, EC 1.8.4.13, 1.8.4.14
   H2O + L-Methionine + trdox ⇌ L-Methionine S-oxide + trdrd  (cytosol)
   Genes: bcel:BcellWH2_04164

14. Methionine Adenosyltransferase, EC 2.5.1.6
   H2O + ATP + L-Methionine → Phosphate + PPi + S-Adenosyl-L-methionine + H+  (cytosol)
   Genes: bcel:BcellWH2_02892

15. DNA (cytosine-5-)-methyltransferase, EC 2.1.1.37
   DNA cytosine + S-Adenosyl-L-methionine ⇌ DNA 5-methylcytosine + S-Adenosyl-homocysteine + H+  (cytosol)
   Genes: ank:AnaeK_3948 or echg:FY206_05140 or mani:DP067_03585 or gle:CJD39_08640 or esu:EUS_06770 or ebh:BSEPE_1405

16. S-Adenosyl-L-homocysteine homocysteinylribohydrolase, EC 3.2.2.9
   H2O + S-Adenosyl-homocysteine ⇌ S-Ribosylhomocysteine + Adenine  (cytosol)
   Genes: bun:Bun01g_19700 or bhl:Bache_0901

17. S-Methyl-5'-Thioadenosine:Phosphate S-Methyl-5-Thio-Alpha-D-Ribosyl-Transferase, EC 2.4.2.28
   methylthioribose-1-phosphate + Adenine → 5-Methylthioadenosine + Phosphate  (cytosol)
   Genes: thef:E1B22_09150

18. 5'-methylthioadenosine nucleosidase, EC 3.2.2.16, 3.2.2.9
   H2O + 5-Methylthioadenosine ⇌ 5-Methylthio-D-ribose + Adenine  (cytosol)
   Genes: bun:Bun01g_19700 or bhl:Bache_0901

19. S-(5-deoxy-D-ribos-5-yl)-L-homocysteine homocysteine-lyase[(4S)-4,5-dihydroxypentan-2,3-dione-forming], EC 4.4.1.21
   S-Ribosylhomocysteine → N-(3-Oxododecanoyl)homoserine lactone + Homocysteine  (cytosol)
   Genes: bhl:Bache_0902

20. 5-Methyltetrahydropteroyltriglutamate---Homocysteine S-Methyltransferase, EC 2.1.1.14
   Homocysteine + 5-Methyltetrahydropteroyltri-L-glutamate → L-Methionine + Tetrahydropteroyltri-L-glutamate  (cytosol)
   Genes: bun:Bun01g_29750

21. S-Adenosyl-L-homocysteine hydrolase, EC 3.3.1.1
   S-Adenosyl-homocysteine + H2O ⇌ Homocysteine + Adenosine  (cytosol)

22. Homoserine O-Succinyltransferase, EC 2.3.1.46
   L-Homoserine + Succinyl-CoA → O-Succinyl-L-homoserine + CoA  (cytosol)
   Genes: bun:Bun01g_13510

23. Acetyl-CoA:L-homoserine O-acetyltransferase, EC 2.3.1.31
   Acetyl-CoA + L-Homoserine → CoA + O-Acetyl-L-homoserine  (cytosol)
   Genes: bun:Bun01g_13510

24. Beta-cystathionase, EC 4.4.1.8
   (2R)-2-azaniumyl-4-{[(2R)-2-azaniumyl-2-carboxylatoethyl]sulfanyl}butanoate + H2O → NH3 + Pyruvate + Homocysteine  (cytosol)
   Genes: bun:Bun01g_16370

Genes: thef:E1B22_09150, ank:AnaeK_3948, echg:FY206_05140, mani:DP067_03585, gle:CJD39_08640, esu:EUS_06770, ebh:BSEPE_1405, bun:Bun01g_06590, pfla:Pflav_073950, bun:Bun01g_17830, bun:Bun01g_19700, bhl:Bache_0901, bcel:BcellWH2_04702, bun:Bun01g_20960, tkr:C7K43_06765, mpl:Mpal_1220, buy:D8S85_03815, ajo:RZ95_16635, bun:Bun01g_06600, bhl:Bache_0902, bcel:BcellWH2_04164, bun:Bun01g_02910, bun:Bun01g_01180, daa:AKL17_2636, bun:Bun01g_35560, parc:CI960_12965, bhl:Bache_2087, bfr:BF0595, tta:Theth_1270, bcel:BcellWH2_02892, bhf:C3V43_04760, bcac:CGC64_17670, bun:Bun01g_13510, bun:Bun01g_16370, mfe:Mefer_1194, bun:Bun01g_29750